# Biosynthesis of cofactors - Arcobacter iocasae
KEGG pathway aie01240
Organism: Arcobacter iocasae (Prokaryotes > Bacteria > Campylobacterota > Arcobacter)
The steps and any description are KEGG's general ones. This genome's genes are matched to them by orthology.
Only part of this genome's gene assignments is listed here.
Class: Pathway map

## Heme biosynthesis, plants and bacteria, glutamate => heme (module M00121, complete in this genome)
Step 1: L-Glutamate => L-Glutamyl-tRNA(Glu). tRNA(Glu) + L-Glutamate + ATP <=> L-Glutamyl-tRNA(Glu) + Diphosphate + AMP (R05578, EC 6.1.1.17). Catalysed by glutamyl-tRNA synthetase: gltX (LXN10_07410), gltX (LXN10_15030).
Step 2: L-Glutamyl-tRNA(Glu) => (S)-4-Amino-5-oxopentanoate. L-Glutamyl-tRNA(Glu) + NADPH + H+ <=> (S)-4-Amino-5-oxopentanoate + tRNA(Glu) + NADP+ (R04109, EC 1.2.1.70). Catalysed by glutamyl-tRNA reductase: hemA (LXN10_09700).
Step 3: (S)-4-Amino-5-oxopentanoate => 5-Aminolevulinate. Reaction R02272.
Step 4: 5-Aminolevulinate => Porphobilinogen. 2 5-Aminolevulinate <=> Porphobilinogen + 2 H2O (R00036, EC 4.2.1.24). Catalysed by porphobilinogen synthase: hemB (LXN10_14885).
Step 5: Porphobilinogen => Hydroxymethylbilane. 4 Porphobilinogen + H2O <=> Hydroxymethylbilane + 4 Ammonia (R00084, EC 2.5.1.61). Catalysed by hydroxymethylbilane synthase: hemC (LXN10_04575).
Step 6: Hydroxymethylbilane => Uroporphyrinogen III. Reaction R03165.
Step 7: Uroporphyrinogen III => Coproporphyrinogen III. Uroporphyrinogen III <=> Coproporphyrinogen III + 4 CO2 (R03197, EC 4.1.1.37). Catalysed by uroporphyrinogen decarboxylase: hemE (LXN10_01830).
Step 8: Coproporphyrinogen III => Protoporphyrinogen IX. Coproporphyrinogen III + 2 S-Adenosyl-L-methionine <=> Protoporphyrinogen IX + 2 CO2 + 2 L-Methionine + 2 5'-Deoxyadenosine (R06895, EC 1.3.98.3). Catalysed by oxygen-independent coproporphyrinogen III oxidase: hemN (LXN10_14855).
Step 9: Protoporphyrinogen IX => Protoporphyrin. Reaction R03222 or R09489 or R12605.
Step 10: Protoporphyrin => Heme. Protoporphyrin + Fe2+ <=> Heme + 2 H+ (R00310, EC 4.98.1.1). Catalysed by protoporphyrin/coproporphyrin ferrochelatase: hemH (LXN10_08505), hemH (LXN10_10545).

## NAD biosynthesis, aspartate => quinolinate => NAD (module M00115, complete in this genome)
Step 1: L-Aspartate => Iminoaspartate. L-Aspartate + Oxygen <=> Iminoaspartate + Hydrogen peroxide (R00481, EC 1.4.3.16). Catalysed by L-aspartate oxidase: nadB (LXN10_00875).
Step 2: Iminoaspartate => Quinolinate. Quinolinate + 2 H2O + Orthophosphate <=> Iminoaspartate + Glycerone phosphate (R04292, EC 2.5.1.72). Catalysed by quinolinate synthase: nadA (LXN10_08930).
Step 3: Quinolinate => Nicotinate D-ribonucleotide. Nicotinate D-ribonucleotide + Diphosphate + CO2 <=> Quinolinate + 5-Phospho-alpha-D-ribose 1-diphosphate (R03348, EC 2.4.2.19). Catalysed by nicotinate-nucleotide pyrophosphorylase (carboxylating): nadC (LXN10_08935).
Step 4: Nicotinate D-ribonucleotide => Deamino-NAD+. ATP + Nicotinate D-ribonucleotide <=> Diphosphate + Deamino-NAD+ (R03005, EC 2.7.7.18). Catalysed by nicotinate-nucleotide adenylyltransferase: nadD (LXN10_08635).
Step 5: Deamino-NAD+ => NAD+. ATP + Deamino-NAD+ + Ammonia <=> AMP + Diphosphate + NAD+ (R00189, EC 6.3.1.5). Catalysed by NAD+ synthase: LXN10_00050.

## Adenine ribonucleotide biosynthesis, IMP => ADP,ATP (module M00049, complete in this genome)
Step 1: IMP => N6-(1,2-Dicarboxyethyl)-AMP. Reaction R01135.
Step 2: N6-(1,2-Dicarboxyethyl)-AMP => AMP. N6-(1,2-Dicarboxyethyl)-AMP <=> Fumarate + AMP (R01083, EC 4.3.2.2). Catalysed by adenylosuccinate lyase: purB (LXN10_07100).
Step 3: AMP => ADP. Reaction R00127 or R00333.
Step 4: ADP => ATP. ATP + NDP <=> ADP + Nucleoside triphosphate (R00331, EC 2.7.4.6). Catalysed by nucleoside-diphosphate kinase: ndk (LXN10_04670).

## Pimeloyl-ACP biosynthesis, BioC-BioH pathway, malonyl-ACP => pimeloyl-ACP (module M00572, partly present)
Step 1: Malonyl-[acyl-carrier protein] => Malonyl-[acp] methyl ester. Reaction R09543.
Step 2: Malonyl-[acp] methyl ester => 3-Ketoglutaryl-[acp] methyl ester. Malonyl-[acp] methyl ester + Malonyl-[acyl-carrier protein] <=> 3-Ketoglutaryl-[acp] methyl ester + CO2 + Acyl-carrier protein (R10115, EC 2.3.1.179). Catalysed by 3-oxoacyl-[acyl-carrier-protein] synthase II: LXN10_09040.
Step 3: 3-Ketoglutaryl-[acp] methyl ester => 3-Hydroxyglutaryl-[acp] methyl ester. 3-Ketoglutaryl-[acp] methyl ester + NADPH + H+ <=> 3-Hydroxyglutaryl-[acp] methyl ester + NADP+ (R10116, EC 1.1.1.100). Catalysed by 3-oxoacyl-[acyl-carrier protein] reductase: LXN10_05465.
Step 4: 3-Hydroxyglutaryl-[acp] methyl ester => Enoylglutaryl-[acp] methyl ester. 3-Hydroxyglutaryl-[acp] methyl ester <=> Enoylglutaryl-[acp] methyl ester + H2O (R10117, EC 4.2.1.59). Catalysed by 3-hydroxyacyl-[acyl-carrier-protein] dehydratase: fabZ (LXN10_05905).
Step 5: Enoylglutaryl-[acp] methyl ester => Glutaryl-[acp] methyl ester. Enoylglutaryl-[acp] methyl ester + NADPH + H+ <=> Glutaryl-[acp] methyl ester + NADP+ (R10118, EC 1.3.1.10). Catalysed by enoyl-[acyl-carrier protein] reductase I: fabI (LXN10_08655).
Step 6: Glutaryl-[acp] methyl ester => 3-Ketopimeloyl-[acp] methyl ester. Glutaryl-[acp] methyl ester + Malonyl-[acyl-carrier protein] <=> 3-Ketopimeloyl-[acp] methyl ester + CO2 + Acyl-carrier protein (R10119, EC 2.3.1.179). Catalysed by 3-oxoacyl-[acyl-carrier-protein] synthase II: LXN10_09040.
Step 7: 3-Ketopimeloyl-[acp] methyl ester => 3-Hydroxypimeloyl-[acp] methyl ester. 3-Ketopimeloyl-[acp] methyl ester + NADPH + H+ <=> 3-Hydroxypimeloyl-[acp] methyl ester + NADP+ (R10120, EC 1.1.1.100). Catalysed by 3-oxoacyl-[acyl-carrier protein] reductase: LXN10_05465.
Step 8: 3-Hydroxypimeloyl-[acp] methyl ester => Enoylpimeloyl-[acp] methyl ester. 3-Hydroxypimeloyl-[acp] methyl ester <=> Enoylpimeloyl-[acp] methyl ester + H2O (R10121, EC 4.2.1.59). Catalysed by 3-hydroxyacyl-[acyl-carrier-protein] dehydratase: fabZ.
Step 9: Enoylpimeloyl-[acp] methyl ester => Pimeloyl-[acyl-carrier protein] methyl ester. Enoylpimeloyl-[acp] methyl ester + NADPH + H+ <=> Pimeloyl-[acyl-carrier protein] methyl ester + NADP+ (R10122, EC 1.3.1.10). Catalysed by enoyl-[acyl-carrier protein] reductase I: fabI.
Step 10: Pimeloyl-[acyl-carrier protein] methyl ester => Pimeloyl-[acyl-carrier protein]. Reaction R09725.

## Pyrimidine ribonucleotide biosynthesis, UMP => UDP/UTP,CDP/CTP (module M00052, partly present)
Step 1: UMP <=> UDP. ATP + UMP <=> ADP + UDP (R00158, EC 2.7.4.22). Catalysed by uridylate kinase: pyrH (LXN10_11170).
Step 2: UDP <=> UTP. ATP + UDP <=> ADP + UTP (R00156, EC 2.7.4.6). Catalysed by nucleoside-diphosphate kinase: ndk.
Step 3: UTP => CTP. Reaction R00571 or R00573.
Step 4: CTP <=> CDP. ATP + CDP <=> ADP + CTP (R00570, EC 2.7.4.6). Catalysed by nucleoside-diphosphate kinase: ndk.

## Pantothenate biosynthesis, valine/L-aspartate => pantothenate (module M00119, partly present)
Step 1: L-Valine <=> 3-Methyl-2-oxobutanoic acid. Reaction R01214.
Step 2: 3-Methyl-2-oxobutanoic acid => 2-Dehydropantoate. 5,10-Methylenetetrahydrofolate + 3-Methyl-2-oxobutanoic acid + H2O <=> Tetrahydrofolate + 2-Dehydropantoate (R01226, EC 2.1.2.11). Catalysed by 3-methyl-2-oxobutanoate hydroxymethyltransferase: panB (LXN10_02940).
Step 3: 2-Dehydropantoate => (R)-Pantoate. Reaction R02472.
Step 4: New starting compound: L-Aspartate => beta-Alanine. L-Aspartate <=> beta-Alanine + CO2 (R00489, EC 4.1.1.11). Catalysed by aspartate 1-decarboxylase: LXN10_09935.
Step 5: (R)-Pantoate + beta-Alanine => Pantothenate. ATP + (R)-Pantoate + beta-Alanine <=> AMP + Diphosphate + Pantothenate (R02473, EC 6.3.2.1). Catalysed by pantoate--beta-alanine ligase: panC (LXN10_05160).

## Thiamine biosynthesis, archaea, AIR (+ NAD+) => TMP/TPP (module M00896, partly present)
Step 1: Glycine + NAD+ => ADP-5-ethyl-4-methylthiazole-2-carboxylate. Reaction R12026.
Step 2: ADP-5-ethyl-4-methylthiazole-2-carboxylate => 2-(2-Carboxy-4-methylthiazol-5-yl)ethyl phosphate. Reaction R10711.
Step 3: New starting compound: Aminoimidazole ribotide => 4-Amino-2-methyl-5-(phosphooxymethyl)pyrimidine. Aminoimidazole ribotide + S-Adenosyl-L-methionine <=> 4-Amino-2-methyl-5-(phosphooxymethyl)pyrimidine + 5'-Deoxyadenosine + L-Methionine + Formate + CO (R03472, EC 4.1.99.17). Catalysed by phosphomethylpyrimidine synthase: thiC (LXN10_07845).
Step 4: 4-Amino-2-methyl-5-(phosphooxymethyl)pyrimidine => 4-Amino-5-hydroxymethyl-2-methylpyrimidine diphosphate. ATP + 4-Amino-2-methyl-5-(phosphooxymethyl)pyrimidine <=> ADP + 4-Amino-5-hydroxymethyl-2-methylpyrimidine diphosphate (R04509, EC 2.7.4.7). Catalysed by hydroxymethylpyrimidine/phosphomethylpyrimidine kinase: thiD (LXN10_08520).
Step 5: 4-Amino-5-hydroxymethyl-2-methylpyrimidine diphosphate + 2-(2-Carboxy-4-methylthiazol-5-yl)ethyl phosphate => Thiamin monophosphate. Reaction R10712.
Step 6: Thiamin monophosphate => Thiamin diphosphate. ATP + Thiamin monophosphate <=> ADP + Thiamin diphosphate (R00617, EC 2.7.4.16). Catalysed by thiamine-monophosphate kinase: LXN10_11795.

## Lipoic acid biosynthesis, plants and bacteria, octanoyl-ACP => dihydrolipoyl-E2/H (module M00881, partly present)
Step 1: Octanoyl-[acp] => [Lipoyl-carrier protein E2]-N6-octanoyl-L-lysine. Reaction R12427.
Step 2: [Lipoyl-carrier protein E2]-N6-octanoyl-L-lysine => Enzyme N6-(dihydrolipoyl)lysine. [Lipoyl-carrier protein E2]-N6-octanoyl-L-lysine + [Fe-S] cluster scaffold protein carrying a [4Fe-4S]2+ cluster + 2 S-Adenosyl-L-methionine + 2 Reduced [2Fe-2S] ferredoxin + 8 H+ <=> Enzyme N6-(dihydrolipoyl)lysine + [Fe-S] cluster scaffold protein + 2 Hydrogen sulfide + 4 Fe2+ + 2 L-Methionine + 2 5'-Deoxyadenosine + 2 Oxidized [2Fe-2S] ferredoxin (R12423, EC 2.8.1.8). Catalysed by lipoyl synthase: lipA (LXN10_03630).
Step 3: From the substrate of step 1: Octanoyl-[acp] => [Glycine cleavage system H]-N6-octanoyl-L-lysine. Reaction R12428.
Step 4: [Glycine cleavage system H]-N6-octanoyl-L-lysine => Dihydrolipoylprotein. [Glycine cleavage system H]-N6-octanoyl-L-lysine + [Fe-S] cluster scaffold protein carrying a [4Fe-4S]2+ cluster + 2 S-Adenosyl-L-methionine + 2 Reduced [2Fe-2S] ferredoxin + 8 H+ <=> Dihydrolipoylprotein + [Fe-S] cluster scaffold protein + 2 Hydrogen sulfide + 4 Fe2+ + 2 L-Methionine + 2 5'-Deoxyadenosine + 2 Oxidized [2Fe-2S] ferredoxin (R12424, EC 2.8.1.8). Catalysed by lipoyl synthase: lipA.

## Further reactions
Uroporphyrinogen III => Precorrin 2. 2 S-Adenosyl-L-methionine + Uroporphyrinogen III <=> 2 S-Adenosyl-L-homocysteine + Precorrin 2 (R03194, EC 2.1.1.107). Catalysed by uroporphyrin-III C-methyltransferase: cobA (LXN10_09480).
Cobalt-sirohydrochlorin => Cobalt-factor III. Cobalt-sirohydrochlorin + S-Adenosyl-L-methionine <=> Cobalt-factor III + S-Adenosyl-L-homocysteine (R05808, EC 2.1.1.151). Catalysed by precorrin-2/cobalt-factor-2 C20-methyltransferase: LXN10_01615.
Cobalt-factor III => Cobalt-precorrin 4. S-Adenosyl-L-methionine + Cobalt-factor III + Reduced acceptor <=> S-Adenosyl-L-homocysteine + Cobalt-precorrin 4 + Acceptor (R11580, EC 2.1.1.272). Catalysed by precorrin-3B C17-methyltransferase / cobalt-factor III methyltransferase: LXN10_01580.
Cobalt-precorrin 4 => Cobalt-precorrin 5A. Cobalt-precorrin 4 + S-Adenosyl-L-methionine <=> Cobalt-precorrin 5A + S-Adenosyl-L-homocysteine (R05810, EC 2.1.1.271). Catalysed by precorrin-4/cobalt-precorrin-4 C11-methyltransferase: cobM (LXN10_01590).
Cobalt-precorrin 5A => Cobalt-precorrin 5B. Cobalt-precorrin 5A + H2O <=> Cobalt-precorrin 5B + Acetaldehyde (R07772, EC 3.7.1.12). Catalysed by cobalt-precorrin 5A hydrolase: LXN10_01585.
Cobalt-precorrin 5B => Cobalt-precorrin 6. Cobalt-precorrin 5B + S-Adenosyl-L-methionine <=> Cobalt-precorrin 6 + S-Adenosyl-L-homocysteine (R07773, EC 2.1.1.195). Catalysed by cobalt-precorrin-5B (C1)-methyltransferase: cbiD (LXN10_01600).
Cobalt-dihydro-precorrin 6 => Cobalt-precorrin 7. Cobalt-dihydro-precorrin 6 + S-Adenosyl-L-methionine <=> Cobalt-precorrin 7 + S-Adenosyl-L-homocysteine + CO2 (R07774, EC 2.1.1.196). Catalysed by precorrin-6B C5,15-methyltransferase / cobalt-precorrin-6B C5,C15-methyltransferase: cbiT (LXN10_01595).
Cobalt-precorrin 7 => Cobalt-precorrin 8. Cobalt-precorrin 7 + S-Adenosyl-L-methionine <=> Cobalt-precorrin 8 + S-Adenosyl-L-homocysteine (R07775, EC 2.1.1.289). Catalysed by precorrin-6B C5,15-methyltransferase / cobalt-precorrin-6B C5,C15-methyltransferase: cbiT.
Precorrin 2 => Precorrin 3A. S-Adenosyl-L-methionine + Precorrin 2 <=> S-Adenosyl-L-homocysteine + Precorrin 3A + H+ (R03948, EC 2.1.1.130). Catalysed by precorrin-2/cobalt-factor-2 C20-methyltransferase: LXN10_01615.
Precorrin 3B => Precorrin 4. S-Adenosyl-L-methionine + Precorrin 3B <=> S-Adenosyl-L-homocysteine + Precorrin 4 (R05180, EC 2.1.1.131). Catalysed by precorrin-3B C17-methyltransferase / cobalt-factor III methyltransferase: LXN10_01580.
Precorrin 4 => Precorrin 5. S-Adenosyl-L-methionine + Precorrin 4 <=> S-Adenosyl-L-homocysteine + Precorrin 5 (R05181, EC 2.1.1.133). Catalysed by precorrin-4/cobalt-precorrin-4 C11-methyltransferase: cobM.
Precorrin 6Y => Precorrin 8X. 2 S-Adenosyl-L-methionine + Precorrin 6Y <=> 2 S-Adenosyl-L-homocysteine + Precorrin 8X + CO2 (R05149, EC 2.1.1.132). Catalysed by precorrin-6B C5,15-methyltransferase / cobalt-precorrin-6B C5,C15-methyltransferase: cbiT.
GTP => 2,5-Diamino-6-(5-phospho-D-ribosylamino)pyrimidin-4(3H)-one. GTP + 4 H2O <=> Formate + 2,5-Diamino-6-(5-phospho-D-ribosylamino)pyrimidin-4(3H)-one + 2 Orthophosphate (R00425, EC 3.5.4.25). Catalysed by GTP cyclohydrolase II: ribA (LXN10_14890).
2,5-Diamino-6-(5-phospho-D-ribosylamino)pyrimidin-4(3H)-one => 5-Amino-6-(5'-phosphoribosylamino)uracil. 2,5-Diamino-6-(5-phospho-D-ribosylamino)pyrimidin-4(3H)-one + H2O <=> 5-Amino-6-(5'-phosphoribosylamino)uracil + Ammonia (R03459, EC 3.5.4.26). Catalysed by diaminohydroxyphosphoribosylaminopyrimidine deaminase / 5-amino-6-(5-phosphoribosylamino)uracil reductase: ribD (LXN10_08990).
5-Amino-6-(5'-phosphoribosylamino)uracil => 5-Amino-6-(5'-phospho-D-ribitylamino)uracil. 5-Amino-6-(5'-phospho-D-ribitylamino)uracil + NADP+ <=> 5-Amino-6-(5'-phosphoribosylamino)uracil + NADPH + H+ (R03458, EC 1.1.1.193). Catalysed by diaminohydroxyphosphoribosylaminopyrimidine deaminase / 5-amino-6-(5-phosphoribosylamino)uracil reductase: ribD.
5-Amino-6-(1-D-ribitylamino)uracil + L-3,4-Dihydroxybutan-2-one 4-phosphate => 6,7-Dimethyl-8-(D-ribityl)lumazine. 5-Amino-6-(1-D-ribitylamino)uracil + L-3,4-Dihydroxybutan-2-one 4-phosphate <=> 6,7-Dimethyl-8-(D-ribityl)lumazine + 2 H2O + Orthophosphate (R04457, EC 2.5.1.78). Catalysed by 6,7-dimethyl-8-ribityllumazine synthase: ribH (LXN10_02135).
Adenylyl-[sulfur-carrier protein] => Thiocarboxy-[sulfur-carrier protein]. [Enzyme]-S-sulfanylcysteine + Adenylyl-[sulfur-carrier protein] + Reduced acceptor <=> AMP + Thiocarboxy-[sulfur-carrier protein] + [Enzyme]-cysteine + Acceptor (R07461, EC 2.8.1.4). Catalysed by tRNA uracil 4-sulfurtransferase: thiI (LXN10_14500).
Demethylmenaquinol => Menaquinol. Demethylmenaquinol + S-Adenosyl-L-methionine <=> Menaquinol + S-Adenosyl-L-homocysteine (R09736, EC 2.1.1.163). Catalysed by demethylmenaquinone methyltransferase / 2-methoxy-6-polyprenyl-1,4-benzoquinol methylase: ubiE (LXN10_09900).
2-Methoxy-6-all-trans-polyprenyl-1,4-benzoquinol => 5-Methoxy-2-methyl-3-(all-trans-polyprenyl)benzene-1,4-diol. S-Adenosyl-L-methionine + 2-Methoxy-6-all-trans-polyprenyl-1,4-benzoquinol <=> S-Adenosyl-L-homocysteine + 5-Methoxy-2-methyl-3-(all-trans-polyprenyl)benzene-1,4-diol (R09737, EC 2.1.1.201). Catalysed by demethylmenaquinone methyltransferase / 2-methoxy-6-polyprenyl-1,4-benzoquinol methylase: ubiE.
Adenosyl cobyrinate a,c diamide => Adenosyl cobyrinate hexaamide. Adenosyl cobyrinate a,c diamide + 4 L-Glutamine + 4 ATP + 4 H2O <=> Adenosyl cobyrinate hexaamide + 4 L-Glutamate + 4 Orthophosphate + 4 ADP (R05225, EC 6.3.5.10). Catalysed by adenosylcobyric acid synthase: LXN10_15490.
Adenosyl cobyrinate hexaamide => Adenosyl cobinamide. ATP + Adenosyl cobyrinate hexaamide + (R)-1-Aminopropan-2-ol <=> ADP + Orthophosphate + Adenosyl cobinamide (R07302, EC 6.3.1.10). Catalysed by adenosylcobinamide-phosphate synthase: cbiB (LXN10_15525).
Adenosyl cobinamide => Adenosyl cobinamide phosphate. Adenosyl cobinamide + ATP <=> Adenosyl cobinamide phosphate + ADP (R05221, EC 2.7.1.156). Catalysed by adenosylcobinamide kinase / adenosylcobinamide-phosphate guanylyltransferase: LXN10_15495.
Adenosyl cobinamide => Adenosyl cobinamide phosphate. Adenosyl cobinamide + GTP <=> Adenosyl cobinamide phosphate + GDP (R06558, EC 2.7.1.156). Catalysed by adenosylcobinamide kinase / adenosylcobinamide-phosphate guanylyltransferase: LXN10_15495.
Adenosyl cobyrinate hexaamide => Adenosyl cobinamide phosphate. Adenosyl cobyrinate hexaamide + D-1-Aminopropan-2-ol O-phosphate + ATP <=> Adenosyl cobinamide phosphate + ADP + Orthophosphate (R06529, EC 6.3.1.10). Catalysed by adenosylcobinamide-phosphate synthase: cbiB.
Adenosyl cobinamide phosphate => Adenosine-GDP-cobinamide. Adenosyl cobinamide phosphate + GTP <=> Adenosine-GDP-cobinamide + Diphosphate (R05222, EC 2.7.7.62). Catalysed by adenosylcobinamide kinase / adenosylcobinamide-phosphate guanylyltransferase: LXN10_15495.
Coproporphyrin III => Fe-coproporphyrin III. Fe-coproporphyrin III + 2 H+ <=> Coproporphyrin III + Fe2+ (R11329, EC 4.99.1.9). Catalysed by protoporphyrin/coproporphyrin ferrochelatase: hemH.
6-(Hydroxymethyl)-7,8-dihydropterin => Dihydropteroate. 6-(Hydroxymethyl)-7,8-dihydropterin + 4-Aminobenzoate <=> Dihydropteroate + H2O (R03066, EC 2.5.1.15). Catalysed by dihydropteroate synthase: folP (LXN10_15055).
6-Hydroxymethyl-7,8-dihydropterin diphosphate => Dihydropteroate. 6-Hydroxymethyl-7,8-dihydropterin diphosphate + 4-Aminobenzoate <=> Diphosphate + Dihydropteroate (R03067, EC 2.5.1.15). Catalysed by dihydropteroate synthase: folP.
Dihydropteroate => Dihydrofolate. ATP + Dihydropteroate + L-Glutamate <=> ADP + Orthophosphate + Dihydrofolate (R02237, EC 6.3.2.12, 6.3.2.17). Catalysed by dihydrofolate synthase / folylpolyglutamate synthase: LXN10_09765.
D-Glucose 1-phosphate => UDP-glucose. UTP + D-Glucose 1-phosphate <=> Diphosphate + UDP-glucose (R00289, EC 2.7.7.9). Catalysed by UTP--glucose-1-phosphate uridylyltransferase: galU (LXN10_07680), galU (LXN10_08385).
O-Phospho-4-hydroxy-L-threonine => 2-Amino-3-oxo-4-phosphonooxybutyrate. O-Phospho-4-hydroxy-L-threonine + NAD+ <=> 2-Amino-3-oxo-4-phosphonooxybutyrate + NADH + H+ (R05681, EC 1.1.1.262). Catalysed by 4-hydroxythreonine-4-phosphate dehydrogenase: pdxA (LXN10_11180).
2-Amino-3-oxo-4-phosphonooxybutyrate => 3-Amino-2-oxopropyl phosphate. 2-Amino-3-oxo-4-phosphonooxybutyrate <=> 3-Amino-2-oxopropyl phosphate + CO2 (R07406, EC 1.1.1.262). Catalysed by 4-hydroxythreonine-4-phosphate dehydrogenase: pdxA.
Pyridoxine phosphate => Pyridoxal phosphate. Pyridoxine phosphate + Oxygen <=> Hydrogen peroxide + Pyridoxal phosphate (R00278, EC 1.4.3.5). Catalysed by pyridoxamine 5'-phosphate oxidase: pdxH (LXN10_14650).
Pantetheine 4'-phosphate => Dephospho-CoA. ATP + Pantetheine 4'-phosphate <=> Diphosphate + Dephospho-CoA (R03035, EC 2.7.7.3). Catalysed by pantetheine-phosphate adenylyltransferase: coaD (LXN10_00510).
L-Glutamine => Carbamoyl phosphate. 2 ATP + L-Glutamine + HCO3- + H2O <=> 2 ADP + Orthophosphate + L-Glutamate + Carbamoyl phosphate (R00575, EC 6.3.5.5). Catalysed by carbamoyl-phosphate synthase large subunit: carB (LXN10_13685); carbamoyl-phosphate synthase small subunit: carA (LXN10_07815).
Carbamoyl phosphate => N-Carbamoyl-L-aspartate. Carbamoyl phosphate + L-Aspartate <=> Orthophosphate + N-Carbamoyl-L-aspartate (R01397, EC 2.1.3.2). Catalysed by aspartate carbamoyltransferase catalytic subunit: LXN10_04730.
N-Carbamoyl-L-aspartate => (S)-Dihydroorotate. (S)-Dihydroorotate + H2O <=> N-Carbamoyl-L-aspartate (R01993, EC 3.5.2.3). Catalysed by dihydroorotase: pyrC (LXN10_05245).
Orotate + 5-Phospho-alpha-D-ribose 1-diphosphate => Orotidine 5'-phosphate. Orotidine 5'-phosphate + Diphosphate <=> Orotate + 5-Phospho-alpha-D-ribose 1-diphosphate (R01870, EC 2.4.2.10). Catalysed by orotate phosphoribosyltransferase: pyrE (LXN10_06255).
Orotidine 5'-phosphate => UMP. Orotidine 5'-phosphate <=> UMP + CO2 (R00965, EC 4.1.1.23). Catalysed by orotidine-5'-phosphate decarboxylase: pyrF (LXN10_02125).
8-Amino-7-oxononanoate => 7,8-Diaminononanoate. S-Adenosyl-L-methionine + 8-Amino-7-oxononanoate <=> S-Adenosyl-4-methylthio-2-oxobutanoate + 7,8-Diaminononanoate (R03231, EC 2.6.1.62). Catalysed by adenosylmethionine---8-amino-7-oxononanoate aminotransferase: bioA (LXN10_02665).
7,8-Diaminononanoate => Dethiobiotin. ATP + 7,8-Diaminononanoate + CO2 <=> ADP + Orthophosphate + Dethiobiotin (R03182, EC 6.3.3.3). Catalysed by dethiobiotin synthetase: bioD (LXN10_02985).
Chorismate => 3-[(1-Carboxyvinyl)oxy]benzoate. Chorismate <=> 3-[(1-Carboxyvinyl)oxy]benzoate + H2O (R10666, EC 4.2.1.151). Catalysed by chorismate dehydratase: LXN10_03830.
3-[(1-Carboxyvinyl)oxy]benzoate => 6-Amino-6-deoxyfutalosine. S-Adenosyl-L-methionine + 3-[(1-Carboxyvinyl)oxy]benzoate + H2O <=> 6-Amino-6-deoxyfutalosine + L-Methionine + HCO3- (R10667, EC 2.5.1.120). Catalysed by aminodeoxyfutalosine synthase: mqnE (LXN10_04955).
Dephospho-CoA => CoA. ATP + Dephospho-CoA <=> ADP + CoA (R00130, EC 2.7.1.24). Catalysed by dephospho-CoA kinase: coaE (LXN10_07745).
GTP => (8S)-3',8-Cyclo-7,8-dihydroguanosine 5'-triphosphate. GTP + S-Adenosyl-L-methionine + Reduced acceptor <=> (8S)-3',8-Cyclo-7,8-dihydroguanosine 5'-triphosphate + 5'-Deoxyadenosine + L-Methionine + Acceptor (R09394, EC 4.1.99.22). Catalysed by GTP 3',8-cyclase: moaA (LXN10_09495).
(8S)-3',8-Cyclo-7,8-dihydroguanosine 5'-triphosphate => Precursor Z. (8S)-3',8-Cyclo-7,8-dihydroguanosine 5'-triphosphate + H2O <=> Precursor Z + Diphosphate (R11372, EC 4.6.1.17). Catalysed by cyclic pyranopterin monophosphate synthase: moaC (LXN10_06175).
Molybdopterin => Adenylated molybdopterin. ATP + Molybdopterin <=> Diphosphate + Adenylated molybdopterin (R09726, EC 2.7.7.75). Catalysed by molybdopterin adenylyltransferase: mog (LXN10_14290).
8-Amino-7-(carboxyamino)nonanoate => Dethiobiotin. 8-Amino-7-(carboxyamino)nonanoate + ATP <=> Dethiobiotin + ADP + Orthophosphate (R12934, EC 6.3.3.3). Catalysed by dethiobiotin synthetase: bioD.
5,10-Methylenetetrahydrofolate <=> 5,10-Methenyltetrahydrofolate. 5,10-Methylenetetrahydrofolate + NADP+ <=> 5,10-Methenyltetrahydrofolate + NADPH (R01220, EC 1.5.1.5). Catalysed by methylenetetrahydrofolate dehydrogenase (NADP+) / methenyltetrahydrofolate cyclohydrolase: folD (LXN10_11115).
5,10-Methenyltetrahydrofolate <=> 10-Formyltetrahydrofolate. 5,10-Methenyltetrahydrofolate + H2O <=> 10-Formyltetrahydrofolate + H+ (R01655, EC 3.5.4.9). Catalysed by methylenetetrahydrofolate dehydrogenase (NADP+) / methenyltetrahydrofolate cyclohydrolase: folD.
Chorismate => 4-Amino-4-deoxychorismate. Chorismate + L-Glutamine <=> 4-Amino-4-deoxychorismate + L-Glutamate (R01716, EC 2.6.1.85). Catalysed by para-aminobenzoate synthetase component I: LXN10_04725.
4-Amino-4-deoxychorismate => 4-Aminobenzoate. 4-Amino-4-deoxychorismate <=> 4-Aminobenzoate + Pyruvate (R05553, EC 4.1.3.38). Catalysed by 4-amino-4-deoxychorismate lyase: LXN10_04710.
GTP => 7,8-Dihydroneopterin 3'-triphosphate. GTP + H2O <=> 7,8-Dihydroneopterin 3'-triphosphate + Formate (R00424, EC 3.5.4.16). Catalysed by GTP cyclohydrolase IA: folE (LXN10_02785).
Tetrahydrofolate <=> THF-L-glutamate. ATP + Tetrahydrofolate + L-Glutamate <=> ADP + Orthophosphate + THF-L-glutamate (R00942, EC 6.3.2.17). Catalysed by dihydrofolate synthase / folylpolyglutamate synthase: LXN10_09765.
4-Amino-5-hydroxymethyl-2-methylpyrimidine => 4-Amino-2-methyl-5-(phosphooxymethyl)pyrimidine. ATP + 4-Amino-5-hydroxymethyl-2-methylpyrimidine <=> ADP + 4-Amino-2-methyl-5-(phosphooxymethyl)pyrimidine (R03471, EC 2.7.1.49). Catalysed by hydroxymethylpyrimidine/phosphomethylpyrimidine kinase: thiD.
Enzyme N6-(dihydrolipoyl)lysine <=> Enzyme N6-(lipoyl)lysine. Enzyme N6-(dihydrolipoyl)lysine + NAD+ <=> Enzyme N6-(lipoyl)lysine + NADH + H+ (R07618, EC 1.8.1.4). Catalysed by dihydrolipoyl dehydrogenase: lpdA (LXN10_03650).
L-Methionine => S-Adenosyl-L-methionine. Orthophosphate + Diphosphate + S-Adenosyl-L-methionine <=> ATP + L-Methionine + H2O (R00177, EC 2.5.1.6). Catalysed by S-adenosylmethionine synthetase: metK (LXN10_09970).
Reduced FMN => Dimethylbenzimidazole. Reduced FMN + Oxygen <=> Dimethylbenzimidazole + D-Erythrose 4-phosphate + H2O (R09083, EC 1.13.11.79). Catalysed by 5,6-dimethylbenzimidazole synthase: bluB (LXN10_15515).
THF-polyglutamate <=> THF-polyglutamate. ATP + THF-polyglutamate(n) + L-Glutamate <=> ADP + Orthophosphate + THF-polyglutamate(n+1) (R04241, EC 6.3.2.17). Catalysed by dihydrofolate synthase / folylpolyglutamate synthase: LXN10_09765.

## Other genes on the map
folK (LXN10_10315): 2-amino-4-hydroxy-6-hydroxymethyldihydropteridine diphosphokinase [K00950; EC 2.7.6.3]

## Modules complete in this genome
Adenine ribonucleotide biosynthesis, IMP => ADP,ATP (M00049)
NAD biosynthesis, aspartate => quinolinate => NAD (M00115)
Coenzyme A biosynthesis, pantothenate => CoA (M00120)
Heme biosynthesis, plants and bacteria, glutamate => heme (M00121)
Biotin biosynthesis, pimeloyl-ACP/CoA => biotin (M00123)
